De Novo Triacylglycerol Biosynthesis TG(18:1(9Z)/20:5(5Z,8Z,11Z,14Z,17Z)/22:5(7Z,10Z,13Z,16Z,19Z)) (SMP0066577, PW067587)

Organism: Mus musculus
Category: Metabolic

Description
A triglyceride (TG, triacylglycerol, TAG, or triacylglyceride) is an ester derived from glycerol and three fatty acids. Triglycerides are the main constituents of body fat in humans and other animals, as well as vegetable fat. They are also present in the blood to enable the bidirectional transference of adipose fat and blood glucose from the liver, and are a major component of human skin oils (Wikipedia). De novo biosynthesis of triglycerides is also known as the phosphatidic acid pathway, and it is mainly associated with the liver and adipose tissue. All membrane-localized enzymes are coloured dark green in the image. First, dihydroxyacetone phosphate (or glycerone phosphate) from glycolysis is used by the cytosolic enzyme glycerol-3-phosphate dehydrogenase [NAD(+)] to synthesize sn-glycerol 3-phosphate. Second, the mitochondrial outer membrane enzyme glycerol-3-phosphate acyltransferase esterifies an acyl-group to the sn-1 position of sn-glycerol 3-phosphate to form 1-acyl-sn-glycerol 3-phosphate (lysophosphatidic acid or LPA). The next three steps are localized to the endoplasmic reticulum membrane. The enzyme 1-acyl-sn-glycerol-3-phosphate acyltransferase converts LPA into phosphatidic acid (1,2-diacyl-sn-glycerol 3-phosphate) by esterifying an acyl-group to the sn-2 position of the glycerol backbone. Next, magnesium-dependent phosphatidate phosphatase catalyzes the conversion of phosphatidic acid into diacylglycerol. Last, the enzyme diacylglycerol O-acyltransferase synthesizes triacylglycerol from diacylglycerol and a fatty acyl-CoA.

Reactions and transport
1. NADH + Dihydroxyacetone phosphate + Hydrogen Ion => NAD + Glycerol 3-phosphate; enzyme: Glycerol-3-phosphate dehydrogenase [NAD(+)], cytoplasmic (Gpd1)
2. Oleoyl-CoA + Glycerol 3-phosphate => Coenzyme A + LPA(18:1(9Z)/0:0); enzyme: Glycerol-3-phosphate acyltransferase 1, mitochondrial (Gpam)
3. Transport: LPA(18:1(9Z)/0:0) [Mitochondrial Outer Membrane] => LPA(18:1(9Z)/0:0) [Endoplasmic Reticulum Membrane]
4. Eicosapentaenoyl-CoA + LPA(18:1(9Z)/0:0) => Coenzyme A + PA(18:1(9Z)/20:5(5Z,8Z,11Z,14Z,17Z)); enzyme: 1-acyl-sn-glycerol-3-phosphate acyltransferase beta (Agpat2)
5. PA(18:1(9Z)/20:5(5Z,8Z,11Z,14Z,17Z)) + Water => DG(18:1(9Z)/20:5(5Z,8Z,11Z,14Z,17Z)/0:0) + Phosphate; enzyme: Phosphatidate phosphatase LPIN1 (Lpin1)
6. Clupanodonoyl-CoA + DG(18:1(9Z)/20:5(5Z,8Z,11Z,14Z,17Z)/0:0) => Coenzyme A + TG(18:1(9Z)/20:5(5Z,8Z,11Z,14Z,17Z)/22:5(7Z,10Z,13Z,16Z,19Z)); enzyme: Diacylglycerol O-acyltransferase 1 (Dgat1)

Linked pathways
Glycolysis via Dihydroxyacetone phosphate

Proteins
Diacylglycerol O-acyltransferase 1 (Dgat1, Q9Z2A7); Glycerol-3-phosphate acyltransferase 1, mitochondrial (Gpam, Q61586); Phosphatidate phosphatase LPIN1 (Lpin1, Q91ZP3); 1-acyl-sn-glycerol-3-phosphate acyltransferase beta (Agpat2, Q8K3K7); Glycerol-3-phosphate dehydrogenase [NAD(+)], cytoplasmic (Gpd1, P13707)

Metabolites
Clupanodonoyl-CoA; Coenzyme A; DG(18:1(9Z)/20:5(5Z,8Z,11Z,14Z,17Z)/0:0); Dihydroxyacetone phosphate; Eicosapentaenoyl-CoA; Glycerol 3-phosphate; Hydrogen Ion; LPA(18:1(9Z)/0:0); NAD; NADH; Oleoyl-CoA; PA(18:1(9Z)/20:5(5Z,8Z,11Z,14Z,17Z)); Phosphate; TG(18:1(9Z)/20:5(5Z,8Z,11Z,14Z,17Z)/22:5(7Z,10Z,13Z,16Z,19Z)); Water